sulfate activation for sulfonation in an organism or community that the file does not name
Subsystem of ELEG2014-04.16 (ImNotaGit/MTA), a genome-scale metabolic model of an organism or community that the file does not name. It holds 4 reactions and 3 genes.

- sulfate + ATP => adenosine 5-phosphosulfate + diphosphate in the cytosol. Sulfate adenylyltransferase (EC 2.7.7.4), encoded by pps-1. Synonyms: Sulfurylase, ATP-sulfurylase, Sulfate adenylate transferase
proteins: T14G10.1
citations:
- adenosine 5-phosphosulfate + ATP => phosphoadenosine-5-phosphosulfate + 2 proton + ADP in the cytosol. Adenylylsulfate kinase (EC 2.7.1.25), encoded by pps-1. Synonyms: Adenosine-5'phosphosulfate kinase, APS kinase
proteins: T14G10.1
citations:
- H2O + phosphoadenosine-5-phosphosulfate => adenosine 5-phosphosulfate + phosphate in the cytosol. BPNT2 c (EC 3.1.3.7), encoded by Y6B3B.5. Synonyms: none
proteins: MONOMER909-4033
citations:
- H2O + phosphoadenosine-5-phosphosulfate => adenosine 5-phosphosulfate + phosphate in the mitochondrion. BPNT2 m (EC 3.1.3.7), encoded by (tag-231) or (Y6B3B.5). Synonyms: none
proteins: ZK430.2, MONOMER909-4033
citations: